CoA synthesis in Escherichia coli KTE172
Subsystem of AGORA2 Escherichia coli KTE172, a genome-scale metabolic model of Escherichia coli KTE172, version 2.01. It holds 12 reactions and 11 genes.

1. 3-methyl-2-oxobutanoate hydroxymethyltransferase (MOHMT), EC 2.1.2.11
   3-methyl-2-oxobutanoate + H2O + 5,10-Methylenetetrahydrofolate → 2-Dehydropantoate + 5,6,7,8-Tetrahydrofolate  (cytosol)
   Genes: 1279005.3.3968.peg
   MetaNetX MNXR3626

2. 2-dehydropantoate 2-reductase (DPR), EC 1.1.1.169
   2-Dehydropantoate + H+ + NADPH → NADP+ + (R)-Pantoate  (cytosol)
   Genes: 1279005.3.4307.peg

3. pantothenate synthase (PANTS), EC 6.3.2.1
   beta-alanine + ATP + (R)-Pantoate → AMP + H+ + (R)-Pantothenate + Diphosphate  (cytosol)
   Genes: 1279005.3.3967.peg
   MetaNetX MNXR4088

4. Pantothenate Kinase (PNTK), EC 2.7.1.33
   ATP + (R)-Pantothenate → D-4-Phosphopantothenate + ADP + H+  (cytosol)
   Genes: 1279005.3.2174_7.peg or 1279005.3.3329_7.peg
   Rhea 16376; KEGG R03018; MetaNetX MNXR103050

5. Phosphopantothenate-Cysteine Ligase (PPNCL3), EC 6.3.2.-, 6.3.2.5
   D-4-Phosphopantothenate + ATP + L-cysteine → N-((R)-4-Phosphopantothenoyl)-L-cysteine + AMP + H+ + Diphosphate  (cytosol)
   Genes: G434_RS10085
   Rhea 25159; KEGG R04230; MetaNetX MNXR103120

6. Phosphopantothenoylcysteine Decarboxylase (PPCDC), EC 4.1.1.36
   N-((R)-4-Phosphopantothenoyl)-L-cysteine + H+ → CO2 + Pantetheine 4-phosphate  (cytosol)
   Genes: 1279005.3.2985.peg
   Rhea 16796; KEGG R03269; MetaNetX MNXR103098

7. Phosphopantetheine Adenylyltransferase (Ec 2.7.7.3) (PTPAT)
   ATP + H+ + Pantetheine 4-phosphate → Dephospho-CoA + Diphosphate  (cytosol)
   Genes: 1279005.3.2980_15.peg
   MetaNetX MNXR4514

8. Dephospho Coenzyme A Kinase (DPCOAK), EC 2.7.1.24
   ATP + Dephospho-CoA → ADP + CoA + H+  (cytosol)
   Genes: 1279005.3.3938_12.peg
   Rhea 18248; KEGG R00130; MetaNetX MNXR97762

9. ATP:Pantothenate 4-Phosphotransferase (r0578), EC 2.7.1.33
   ATP + pantetheine ⇌ ADP + H+ + Pantetheine 4-phosphate  (cytosol)
   Genes: 1279005.3.2174_7.peg or 1279005.3.3329_7.peg
   MetaNetX MNXR5843

10. (R)-4-Phosphopantothenate:L-Cysteine Ligase Ec:6.3.2.5 (r0671)
   D-4-Phosphopantothenate + CTP + L-cysteine → N-((R)-4-Phosphopantothenoyl)-L-cysteine + CMP + H+ + Diphosphate  (cytosol)
   Genes: 1279005.3.2985.peg
   MetaNetX MNXR4400

11. acyl-carrier protein synthase (ACPS1), EC 2.7.8.7
   apoprotein + CoA → acyl carrier protein + H+ + adenosine 3,5-bismonophosphate(4-)  (cytosol)
   Genes: G434_RS15725
   MetaNetX MNXR81542

12. [acyl-carrier-protein] phosphodiesterase (ACPpds), EC 3.1.4.14
   acyl carrier protein + H2O → apoprotein + H+ + Pantetheine 4-phosphate  (cytosol)
   Genes: G434_RS03975
   MetaNetX MNXR81549

Genes: G434_RS15725, G434_RS03975, 1279005.3.3938_12.peg, 1279005.3.4307.peg, 1279005.3.3968.peg, 1279005.3.3967.peg, 1279005.3.2174_7.peg, 1279005.3.3329_7.peg, 1279005.3.2985.peg, G434_RS10085, 1279005.3.2980_15.peg